One subsystem of Path2Models BMID000000141718, a genome-scale metabolic model of Rhizobium meliloti (strain 1021): 2 reactions and 9 genes.
The model assigns no subsystems; reactions are grouped by the KEGG pathway of their KEGG reaction, so a group may be only a fragment of its pathway. Arrows are two-way because the pipeline did not curate directions.

- 2-oxoglutarate + L-tyrosine zwitterion <-> 3-(4-hydroxyphenyl)pyruvate + L-glutamate in the intracellular. L-tyrosine:2-oxoglutarate aminotransferase (EC 2.6.1.1, 2.6.1.5, 2.6.1.57, 2.6.1.9), encoded by SMc01578 or SMc04386 or SMa0387 or SMc00710 or SMc02393 or SMc03885 or SMc00387.
- prephenate + NAD(+) <-> NADH(2-) + CO(2) + 3-(4-hydroxyphenyl)pyruvate in the intracellular. Prephenate:NAD+ oxidoreductase(decarboxylating) (EC 1.3.1.12, 1.3.1.43, 1.3.1.52), encoded by SMc00711 or MetaCyc_GJF6_2727_MONOMER.

Genes: SMc01578, SMc04386, SMa0387, SMc00710, SMc02393, SMc03885, SMc00387, SMc00711, MetaCyc_GJF6_2727_MONOMER

Subsystem: Novobiocin biosynthesis